Drug metabolism in Homo sapiens (part 1 of 3)
Subsystem of Generic genome-scale metabolic model of Homo sapiens (QuantitativeBiology/ai-hackathon-humangem), a genome-scale metabolic model of Homo sapiens. It holds 572 reactions and 54 genes.

reaction | equation | compartment | EC | gene rule | PMID
uptake of 1-OH-midazolam-glucuronide into hepatocytes | 1'-OH-midazolam-glucuronide [extracellular] ⇌ 1'-OH-midazolam-glucuronide [cytosol] | several | - | - | 17498391
1HMDGLUCitr | 1'-OH-midazolam-glucuronide [endoplasmic reticulum] ⇌ 1'-OH-midazolam-glucuronide [cytosol] | several | - | - | -
enoyl-CoA hydratase | 2 CoA + 2 FAD + 2 H2O + 2 NAD+ + 3'-S-hydroxy-pravastatin-CoA → 2 acetyl-CoA + 2 FADH2 + 2 H+ + 2 NADH + O2 + 3'-S-hydroxy-pravastatin-tetranor-CoA | mitochondria | 1.3.99.-, 4.2.1.17, 1.1.1.211, 2.3.1.16 | ACADVL or HADHA or HADHB | 1680649
3HPVSTETCOAitm | 3'-S-hydroxy-pravastatin-tetranor-CoA [mitochondria] ⇌ 3'-S-hydroxy-pravastatin-tetranor-CoA [cytosol] | several | - | - | -
3HPVSTETCOAitx | 3'-S-hydroxy-pravastatin-tetranor-CoA [peroxisome] ⇌ 3'-S-hydroxy-pravastatin-tetranor-CoA [cytosol] | several | - | - | -
3HPVSTEThc | H2O + 3'-S-hydroxy-pravastatin-tetranor-CoA → CoA + H+ + 3'-S-hydroxy-pravastatin-tetranor | cytosol | - | - | -
efflux of 3-S-hydroxy-pravastatin-tetranor into bile | ATP [cytosol] + H2O [cytosol] + 3'-S-hydroxy-pravastatin-tetranor [cytosol] → ADP [cytosol] + H+ [cytosol] + Pi [cytosol] + 3'-S-hydroxy-pravastatin-tetranor [extracellular] | several | - | ABCC2 or ABCB11 or ABCG2 | 16714062, 17177112
exit of 3-S-hydroxy-pravastatin-tetranor into hepatic vein | 3'-S-hydroxy-pravastatin-tetranor [cytosol] ⇌ 3'-S-hydroxy-pravastatin-tetranor [extracellular] | several | - | - | 1680649, 11192473, 9804052, 16714062, 18563955
formation of 3-methoxy-acetaminophen in hepatocytes | SAM + 3-hydroxy-acetaminophen → H+ + SAH + 3-methoxy-acetaminophen | cytosol | - | - | 6705983, 3936286, 12418493
sulphation of 3-methoxy-acetaminophen in hepatocytes | PAPS + SAH + 3-methoxy-acetaminophen → PAP + SAM + sulphate-conjugate-3-methoxy-acetaminophen | cytosol | - | - | 1026559, 11215692
PAPitr | PAP [endoplasmic reticulum] ⇌ PAP [cytosol] | several | - | - | -
efflux of sulphate-conjugate-3-methoxy-acetaminophen into hepatic vein | ATP [cytosol] + H2O [cytosol] + sulphate-conjugate-3-methoxy-acetaminophen [cytosol] → ADP [cytosol] + H+ [cytosol] + Pi [cytosol] + sulphate-conjugate-3-methoxy-acetaminophen [extracellular] | several | - | - | 1026559, 11215692
3MEACMPitr | 3-methoxy-acetaminophen [cytosol] ⇌ 3-methoxy-acetaminophen [endoplasmic reticulum] | several | - | - | -
glucuronidation of 3-methoxy-acetaminophen in hepatocytes | SAH + UDP-glucuronate + 3-methoxy-acetaminophen → SAM + UDP + glucuronide-conjugate of 3-methoxy-acetaminophen | endoplasmic reticulum | 2.4.1.17 | UGT1A6 or UGT1A9 or UGT1A1 | 1026559, 11215692
GLC3MEACPitr | glucuronide-conjugate of 3-methoxy-acetaminophen [cytosol] ⇌ glucuronide-conjugate of 3-methoxy-acetaminophen [endoplasmic reticulum] | several | - | - | -
efflux of 3-OH-acetaminophen into hepatic vein | ATP [cytosol] + H2O [cytosol] + 3-hydroxy-acetaminophen [cytosol] → ADP [cytosol] + H+ [cytosol] + Pi [cytosol] + 3-hydroxy-acetaminophen [extracellular] | several | - | - | 1026559, 11215692
cytochrome P450 (3-alpha-iso-pravastatin) | H+ + NADPH + O2 + 3-alpha-iso-pravastatin → H2O + NADP+ + 5,6-epoxy-3-alpha-iso-pravastatin | endoplasmic reticulum | 1.14.13.- | CYP3A4 | 9929499, 1680649, 9804052, 11192474
56EPPVSitr | 5,6-epoxy-3-alpha-iso-pravastatin [endoplasmic reticulum] ⇌ 5,6-epoxy-3-alpha-iso-pravastatin [cytosol] | several | - | - | -
efflux of 5,6-epoxy-3-alpha-iso-pravastatin into bile | ATP [cytosol] + H2O [cytosol] + 5,6-epoxy-3-alpha-iso-pravastatin [cytosol] → ADP [cytosol] + H+ [cytosol] + Pi [cytosol] + 5,6-epoxy-3-alpha-iso-pravastatin [extracellular] | several | - | ABCC2 or ABCB11 or ABCG2 | 16714062, 17177112
exit of 5,6-epoxy-3-alpha-iso-pravastatin into hepatic vein | 5,6-epoxy-3-alpha-iso-pravastatin [cytosol] ⇌ 5,6-epoxy-3-alpha-iso-pravastatin [extracellular] | several | - | - | 1680649, 11192473, 9804052, 16714062, 18563955
excretion of 5-hydroxy-fluvastatin-glucuronide | 5-hydroxy-fluvastatin-glucuronide [cytosol] ⇌ 5-hydroxy-fluvastatin-glucuronide [extracellular] | several | - | - | 8104114, 11368292
conversion of 6-beta-carboxy simvastatin lactone to acid form | H2O + 6'-beta-carboxy-simvastatin-lactone form → H+ + 6'-beta-carboxy-simvastatin-acid form | cytosol | 3.1.1.2 | PON3 | 1976071, 9321523
efflux of 6-beta-carboxy-simvastatin-acid form into bile | ATP [cytosol] + H2O [cytosol] + 6'-beta-carboxy-simvastatin-acid form [cytosol] → ADP [cytosol] + H+ [cytosol] + Pi [cytosol] + 6'-beta-carboxy-simvastatin-acid form [extracellular] | several | - | - | 19482594, 16321621, 15497697
uptake of 6-beta-hydroxy-lovastatin by hepatocytes | 6'-beta-hydroxy-lovastatin lactone form [extracellular] ⇌ 6'-beta-hydroxy-lovastatin lactone form [cytosol] | several | - | - | 16714062, 19785645
conversion of lactone form of 6-beta-hydroxy-lovastatin to acid form | H2O + 6'-beta-hydroxy-lovastatin lactone form → H+ + 6'-beta-hydroxy-lovastatin-acid form | cytosol | 3.1.1.2 | PON3 | 7905377
acid catalyzed rearrangement of 6-beta-hydroxy-lovastatin-acid form | 6'-beta-hydroxy-lovastatin-acid form → 3'-hydroxy-iso-delta-4',5'-hydroxy acid form of lovastatin | cytosol | - | - | 7905377
release of 3-hydroxy-iso-delta-4,5-hydroxy acid form of lovastatin into bile | ATP [cytosol] + H2O [cytosol] + 3'-hydroxy-iso-delta-4',5'-hydroxy acid form of lovastatin [cytosol] → ADP [cytosol] + H+ [cytosol] + Pi [cytosol] + 3'-hydroxy-iso-delta-4',5'-hydroxy acid form of lovastatin [extracellular] | several | - | ABCB1 | -
6HLVSTACIDitr | 6'-beta-hydroxy-lovastatin-acid form [endoplasmic reticulum] ⇌ 6'-beta-hydroxy-lovastatin-acid form [cytosol] | several | - | - | -
6HLVSTitr | 6'-beta-hydroxy-lovastatin lactone form [endoplasmic reticulum] ⇌ 6'-beta-hydroxy-lovastatin lactone form [cytosol] | several | - | - | -
conversion of 6-beta-hydroxy-methyl simvastatin lactone to acid form | H2O + 6'-beta-hydroxy-methyl-simvastatin-lactone form → H+ + 6'-beta-hydroxy-methyl-simvastatin-acid form | cytosol | 3.1.1.2 | PON3 | 1976071, 9321523
efflux of 6-beta-hydroxy-methyl-simvastatin-acid into bile | ATP [cytosol] + H2O [cytosol] + 6'-beta-hydroxy-methyl-simvastatin-acid form [cytosol] → ADP [cytosol] + H+ [cytosol] + Pi [cytosol] + 6'-beta-hydroxy-methyl-simvastatin-acid form [extracellular] | several | - | - | 19482594, 16321621, 15497697
uptake of 6-exomethylene-lovastatin by hepatocytes | 6'-exomethylene-lovastatin lactone form [extracellular] ⇌ 6'-exomethylene-lovastatin lactone form [cytosol] | several | - | - | 16714062, 19785645
conversion of lactone form of 6-exomethylene-lovastatin to acid form | H2O + 6'-exomethylene-lovastatin lactone form → H+ + 6'-exomethylene-lovastatin-acid form | cytosol | 3.1.1.2 | PON3 | 9929499, 15772423, 1929403
release of 6-exomethylene-lovastatin-acid form into bile | ATP [cytosol] + H2O [cytosol] + 6'-exomethylene-lovastatin-acid form [cytosol] → ADP [cytosol] + H+ [cytosol] + Pi [cytosol] + 6'-exomethylene-lovastatin-acid form [extracellular] | several | - | ABCB1 | -
6MELVACIDitr | 6'-exomethylene-lovastatin-acid form [endoplasmic reticulum] ⇌ 6'-exomethylene-lovastatin-acid form [cytosol] | several | - | - | -
6MELVSTitr | 6'-exomethylene-lovastatin lactone form [endoplasmic reticulum] ⇌ 6'-exomethylene-lovastatin lactone form [cytosol] | several | - | - | -
excretion of 6-hydroxy-fluvastatin-glucuronide | 6-hydroxy-fluvastatin-glucuronide [cytosol] ⇌ 6-hydroxy-fluvastatin-glucuronide [extracellular] | several | - | - | 8104114, 11368292
efflux of 6-hydroxy-fluvastatin into bile for excretion into faeces | ATP [cytosol] + H2O [cytosol] + 6-hydroxy-fluvastatin [cytosol] → ADP [cytosol] + H+ [cytosol] + Pi [cytosol] + 6-hydroxy-fluvastatin [extracellular] | several | - | - | 16046661, 16026004, 11368292
cytochrome P450 (3-alpha-iso-pravastatin) | H+ + NADPH + O2 + 3-alpha-iso-pravastatin → H2O + NADP+ + 7-hydroxy-3-alpha-iso-pravastatin | endoplasmic reticulum | 1.14.13.- | CYP3A4 | 9929499, 1680649, 9804052, 11192474
7HPVSitr | 7-hydroxy-3-alpha-iso-pravastatin [endoplasmic reticulum] ⇌ 7-hydroxy-3-alpha-iso-pravastatin [cytosol] | several | - | - | -
efflux of 7-hydroxy-3-alpha-iso-pravastatin into bile | ATP [cytosol] + H2O [cytosol] + 7-hydroxy-3-alpha-iso-pravastatin [cytosol] → ADP [cytosol] + H+ [cytosol] + Pi [cytosol] + 7-hydroxy-3-alpha-iso-pravastatin [extracellular] | several | - | ABCC2 or ABCB11 or ABCG2 | 16714062, 17177112
exit of 7-hydroxy-3-alpha-iso-pravastatin into hepatic vein | 7-hydroxy-3-alpha-iso-pravastatin [cytosol] ⇌ 7-hydroxy-3-alpha-iso-pravastatin [extracellular] | several | - | - | 1680649, 11192473, 9804052, 16714062, 18563955
uptake of allopurinol by the enterocytes | H+ [extracellular] + allopurinol [extracellular] → H+ [cytosol] + allopurinol [cytosol] | several | - | - | 17655371
oxidation of allopurinol to oxypurinol in hepatocytes | H2O + O2 + allopurinol → H2O2 + oxypurinol | cytosol | 1.17.3.2, 1.2.3.1 | AOX1 or XDH | 17655371
conjugation of oxypurinol to oxypurinol-1-riboside | oxypurinol + udp-ribose → H+ + UDP + oxypurinol-1-riboside | cytosol | - | - | 17655371
release of oxypurinol-1-riboside into hepatic vein | oxypurinol-1-riboside [cytosol] ⇌ oxypurinol-1-riboside [extracellular] | several | - | - | 17655371
conjugation of oxypurinol to oxypurinol-7-riboside | oxypurinol + udp-ribose → H+ + UDP + oxypurinol-7-riboside | cytosol | - | - | 17655371
release of oxypurinol-7-riboside into hepatic vein | oxypurinol-7-riboside [cytosol] ⇌ oxypurinol-7-riboside [extracellular] | several | - | - | 17655371
uptake of oxypurinol by hepatocytes | oxypurinol [extracellular] ⇌ oxypurinol [cytosol] | several | - | SLC22A7 | 17655371
release of oxypurinol into portal blood | H+ [cytosol] + oxypurinol [cytosol] ⇌ H+ [extracellular] + oxypurinol [extracellular] | several | - | - | 17655371
uptake of allopurinol by the hepatocytes | allopurinol [extracellular] ⇌ allopurinol [cytosol] | several | - | SLC22A7 | 17655371
uptake of allopurinol by the enterocytes | Na+ [extracellular] + allopurinol [extracellular] → Na+ [cytosol] + allopurinol [cytosol] | several | - | SLC28A2 | 14625347, 17722647
efflux of AM1Ac-cyclosporine into hepatic vein | AM1Ac (cyclosporine) [cytosol] ⇌ AM1Ac (cyclosporine) [extracellular] | several | - | - | 1788988, 8361996, 8595701, 3276417
efflux of AM1c-glucuronide into bile | ATP [cytosol] + H2O [cytosol] + AM1c-glucuronide (cyclosporine) [cytosol] → ADP [cytosol] + H+ [cytosol] + Pi [cytosol] + AM1c-glucuronide (cyclosporine) [extracellular] | several | - | - | 8361996, 8595701, 3276417, 1788988
release of S-carboxy ibuprofen glucuronide into hepatic vein | S-carboxy ibuprofen glucuronide [cytosol] ⇌ S-carboxy ibuprofen glucuronide [extracellular] | several | - | - | 9515184
hydrolysis of cerivastatin-M31 (lactone) to M23 | H2O + cerivastatin-M31 → H+ + cerivastatin-M23 | cytosol | - | - | 9172950, 11950779, 15801541
efflux of cerivastatin-M23 into bile | ATP [cytosol] + H2O [cytosol] + cerivastatin-M23 [cytosol] → ADP [cytosol] + H+ [cytosol] + Pi [cytosol] + cerivastatin-M23 [extracellular] | several | 7.6.2.2 | ABCG2 | -
exit of cerivastatin-M23 into hepatic vein | cerivastatin-M23 [cytosol] ⇌ cerivastatin-M23 [extracellular] | several | - | - | 10976657
exit of deoxy-fluvastatin-dinor into hepatic vein for excretion in urine | deoxy-fluvastatin-dinor [cytosol] ⇌ deoxy-fluvastatin-dinor [extracellular] | several | - | - | 8104114, 11368292
efflux of N-desisopropyl-fluvastatin into bile for excretion into faeces | ATP [cytosol] + H2O [cytosol] + N-desisopropyl-fluvastatin [cytosol] → ADP [cytosol] + H+ [cytosol] + Pi [cytosol] + N-desisopropyl-fluvastatin [extracellular] | several | - | - | 16046661, 16026004, 11368292
efflux of 31-O-Desmethyl,19-Hydroxy,37, 39-Epoxy-tacrolimus into bile | ATP [cytosol] + H2O [cytosol] + 31-O-Desmethyl,19-Hydroxy,37, 39-Epoxy-tacrolimus [cytosol] → ADP [cytosol] + H+ [cytosol] + Pi [cytosol] + 31-O-Desmethyl,19-Hydroxy,37, 39-Epoxy-tacrolimus [extracellular] | several | - | - | 10348790, 17965516, 12190331, 7534100
exit of 31-O-Desmethyl,19-Hydroxy,37, 39-Epoxy-tacrolimus into hepatic vein | 31-O-Desmethyl,19-Hydroxy,37, 39-Epoxy-tacrolimus [cytosol] → 31-O-Desmethyl,19-Hydroxy,37, 39-Epoxy-tacrolimus [extracellular] | several | - | - | 10348790, 17965516, 12190331, 7534100
excretion of des-isopropyl-dihydro-fluvastatin... | des-isopropyl-dihydro-fluvastatin-tetranor-glucuronide [cytosol] ⇌ des-isopropyl-dihydro-fluvastatin-tetranor-glucuronide [extracellular] | several | - | - | 8104114, 11368292
excretion of des-isopropyl-dihydro-fluvastatin-tetranor | des-isopropyl-dihydro-fluvastatin-tetranor [cytosol] ⇌ des-isopropyl-dihydro-fluvastatin-tetranor [extracellular] | several | - | - | 8104114, 11368292
efflux of glucuronide-conjugate of 3-methoxy-acetaminophen into hepatic vein | ATP [cytosol] + H2O [cytosol] + glucuronide-conjugate of 3-methoxy-acetaminophen [cytosol] → ADP [cytosol] + H+ [cytosol] + Pi [cytosol] + glucuronide-conjugate of 3-methoxy-acetaminophen [extracellular] | several | - | - | 1026559, 11215692
efflux of glucuronide-thiomethyl-acetaminophen conjugate into hepatic vein | ATP [cytosol] + H2O [cytosol] + glucuronide-thiomethyl-acetaminophen conjugate [cytosol] → ADP [cytosol] + H+ [cytosol] + Pi [cytosol] + glucuronide-thiomethyl-acetaminophen conjugate [extracellular] | several | - | - | 1026559, 11215692
uptake of ibuprofen-R into hepatocytes | urate [cytosol] + ibuprofen-R [extracellular] ⇌ urate [extracellular] + ibuprofen-R [cytosol] | several | - | - | 9918568, 21389119, 10462545, 18309312, 12883891
uptake of ibuprofen-S into hepatocytes | urate [cytosol] + ibuprofen-S [extracellular] ⇌ urate [extracellular] + ibuprofen-S [cytosol] | several | - | - | 9918568, 21389119, 10462545, 18309312, 12883891
biliary excretion of ibuprofen from hepatocytes | ATP [cytosol] + H2O [cytosol] + ibuprofen-S [cytosol] → ADP [cytosol] + H+ [cytosol] + Pi [cytosol] + ibuprofen-S [extracellular] | several | - | - | 20032540
passive diffusion of ibuprofen_S | ibuprofen-S [extracellular] ⇌ ibuprofen-S [cytosol] | several | - | - | 20726987
IBUP_Sitr | ibuprofen-S [cytosol] ⇌ ibuprofen-S [endoplasmic reticulum] | several | - | - | -
glucuronidation of ibuprofen in hepatocytes | UDP-glucuronate + ibuprofen-S → UDP + ibuprofen acyl glucuronide | endoplasmic reticulum | 2.4.1.17 | UGT2B7 or UGT1A9 or UGT1A3 | 21862693, 11154740, 10836148, 20926620
IBUPGLUCitr | ibuprofen acyl glucuronide [endoplasmic reticulum] ⇌ ibuprofen acyl glucuronide [cytosol] | several | - | - | -
uptake of ibuprofen acyl glucuronide into hepatocytes | ibuprofen acyl glucuronide [extracellular] ⇌ ibuprofen acyl glucuronide [cytosol] | several | - | - | -
release of iboprofen acyl glucuronides into the portal blood | ATP [cytosol] + H2O [cytosol] + ibuprofen acyl glucuronide [cytosol] → ADP [cytosol] + H+ [cytosol] + Pi [cytosol] + ibuprofen acyl glucuronide [extracellular] | several | - | - | 19889793
oxidation of S-ibuprofen to 1-hydroxy ibuprofen | H+ + NADPH + O2 + ibuprofen-S → 1-hydroxy S-ibuprofen + H2O + NADP+ | endoplasmic reticulum | 1.14.13.- | CYP2C9 | 12296989
glucuronidation of 1-hydroxy ibuprofen | 1-hydroxy S-ibuprofen + UDP-glucuronate → 1-hydroxy S-ibuprofen-glucuronide + UDP | endoplasmic reticulum | 2.4.1.17 | UGT2B7 or UGT1A9 or UGT1A3 | 9515184
1HIBUPGLUitr | 1-hydroxy S-ibuprofen-glucuronide [endoplasmic reticulum] ⇌ 1-hydroxy S-ibuprofen-glucuronide [cytosol] | several | - | - | -
release of 1-hydroxy S-ibuprofen-glucuronide into hepatic vein | 1-hydroxy S-ibuprofen-glucuronide [cytosol] ⇌ 1-hydroxy S-ibuprofen-glucuronide [extracellular] | several | - | - | 9515184
1HIBUP_Sitr | 1-hydroxy S-ibuprofen [endoplasmic reticulum] ⇌ 1-hydroxy S-ibuprofen [cytosol] | several | - | - | -
release of 1-hydroxy-ibuprofen into hepatic vein | 1-hydroxy S-ibuprofen [cytosol] ⇌ 1-hydroxy S-ibuprofen [extracellular] | several | - | - | 9515184
oxidation of S-ibuprofen to 2-hydroxy-ibuprofen in heaptocytes | H+ + NADPH + O2 + ibuprofen-S → H2O + NADP+ + 2-hydroxy-S-ibuprofen | endoplasmic reticulum | 1.14.13.-, 1.14.14.1 | CYP2C9 or CYP2C8 or CYP3A4 or CYP2C19 | 9296349, 12296989, 18787056
glucuronidation of S-2-hydroxy ibuprofen | UDP-glucuronate + 2-hydroxy-S-ibuprofen → UDP + 2-hydroxy S-ibuprofen-glucuronide | endoplasmic reticulum | 2.4.1.17 | UGT2B7 or UGT1A9 or UGT1A3 | 9515184
2HIBUPGLUC_Sitr | 2-hydroxy S-ibuprofen-glucuronide [endoplasmic reticulum] ⇌ 2-hydroxy S-ibuprofen-glucuronide [cytosol] | several | - | - | -
release of 2-hydroxy S-ibuprofen-glucuronide into hepatic vein | 2-hydroxy S-ibuprofen-glucuronide [cytosol] ⇌ 2-hydroxy S-ibuprofen-glucuronide [extracellular] | several | - | - | 9515184
2HIBUP_Sitr | 2-hydroxy-S-ibuprofen [endoplasmic reticulum] ⇌ 2-hydroxy-S-ibuprofen [cytosol] | several | - | - | -
release of S-2-hydroxy-ibuprofen into hepatic vein | 2-hydroxy-S-ibuprofen [cytosol] ⇌ 2-hydroxy-S-ibuprofen [extracellular] | several | - | - | 9515184
oxidation of S-ibuprofen to 3-hydroxy-ibuprofen in heaptocytes | H+ + NADPH + O2 + ibuprofen-S → H2O + NADP+ + 3-hydroxy S-ibuprofen | endoplasmic reticulum | 1.14.13.-, 1.14.14.1 | CYP2C9 or CYP2C8 or CYP3A4 or CYP2C19 | 9296349, 18787056
glucuronidation of S-3-hydroxy ibuprofen | UDP-glucuronate + 3-hydroxy S-ibuprofen → UDP + 3-hydroxy S-ibuprofen-glucuronide | endoplasmic reticulum | 2.4.1.17 | UGT2B7 or UGT1A9 or UGT1A3 | 9515184
3HIBUPGLUC_Sitr | 3-hydroxy S-ibuprofen-glucuronide [endoplasmic reticulum] ⇌ 3-hydroxy S-ibuprofen-glucuronide [cytosol] | several | - | - | -
release of 3-hydroxy S-ibuprofen-glucuronide into hepatic vein | 3-hydroxy S-ibuprofen-glucuronide [cytosol] ⇌ 3-hydroxy S-ibuprofen-glucuronide [extracellular] | several | - | - | 9515184
3HIBUP_Sitr | 3-hydroxy S-ibuprofen [endoplasmic reticulum] ⇌ 3-hydroxy S-ibuprofen [cytosol] | several | - | - | -
release of S-3-hydroxy-ibuprofen into hepatic vein | 3-hydroxy S-ibuprofen [cytosol] ⇌ 3-hydroxy S-ibuprofen [extracellular] | several | - | - | 9515184
oxidation of S-3-hydroxy ibuprofen to S-carboxy ibuprofen | O2 + 3-hydroxy S-ibuprofen → H+ + H2O + S-carboxy ibuprofen | cytosol | 1.14.13.- | CYP2C9 | 9515184, 12296989, 9296349
release of S-carboxy ibuprofen into hepatic vein | S-carboxy ibuprofen [cytosol] ⇌ S-carboxy ibuprofen [extracellular] | several | - | - | 9515184
CARIBUP_Sitr | S-carboxy ibuprofen [cytosol] ⇌ S-carboxy ibuprofen [endoplasmic reticulum] | several | - | - | -
glucuronidation of S-carboxy ibuprofen | UDP-glucuronate + S-carboxy ibuprofen → UDP + S-carboxy ibuprofen glucuronide | endoplasmic reticulum | 2.4.1.17 | UGT2B7 or UGT1A9 or UGT1A3 | 9515184
CARIBUPGLU_Sitr | S-carboxy ibuprofen glucuronide [cytosol] ⇌ S-carboxy ibuprofen glucuronide [endoplasmic reticulum] | several | - | - | -
thioesterification of ibuprofen_R in hepatocytes | ATP + CoA + ibuprofen-R → AMP + PPi + ibuprofen-CoA-R form | cytosol | 6.2.1.3 | ACSL1 | 10725307, 1859831, 8381432, 18988084
chiral conversion of R to S form of iburpofen in hepatocytes | ibuprofen-CoA-R form ⇌ ibuprofen-CoA-S form | cytosol | 5.1.99.4 | AMACR | 8381432, 19949916
hydrolysis of ibuprofen-CoA in hepatocytes | H2O + ibuprofen-CoA-S form → CoA + H+ + ibuprofen-S | cytosol | 3.1.2.2, 3.1.2.27, 3.1.2.- | ACOT8 or ACOT2 or ACOT11 or ACOT4 | 9299485
taurine conjugation of S-ibuprofen | taurine + ibuprofen-CoA-S form → CoA + H+ + taurine conjugate of S-ibuprofen | cytosol | - | - | -
release of taurine conjugate of S-ibuprofen into hepatic vein | taurine conjugate of S-ibuprofen [cytosol] ⇌ taurine conjugate of S-ibuprofen [extracellular] | several | - | - | 9515184
passive diffusion of ibuprofen_R | ibuprofen-R [extracellular] ⇌ ibuprofen-R [cytosol] | several | - | - | 20726987
IBUP_Ritr | ibuprofen-R [cytosol] ⇌ ibuprofen-R [endoplasmic reticulum] | several | - | - | -
oxidation of R-ibuprofen to 2-hydroxy-ibuprofen in heaptocytes | H+ + NADPH + O2 + ibuprofen-R → H2O + NADP+ + 2-hydroxy-R-ibuprofen | endoplasmic reticulum | 1.14.13.-, 1.14.14.1 | CYP2C9 or CYP2C8 or CYP3A4 or CYP2C19 | 9296349, 18787056
2HIBUP_Ritr | 2-hydroxy-R-ibuprofen [endoplasmic reticulum] ⇌ 2-hydroxy-R-ibuprofen [cytosol] | several | - | - | -
release of R-2-hydroxy-ibuprofen into hepatic vein | 2-hydroxy-R-ibuprofen [cytosol] ⇌ 2-hydroxy-R-ibuprofen [extracellular] | several | - | - | 9515184
oxidation of R-ibuprofen to 3-hydroxy-ibuprofen in heaptocytes | H+ + NADPH + O2 + ibuprofen-R → H2O + NADP+ + 3-hydroxy R-ibuprofen | endoplasmic reticulum | 1.14.13.-, 1.14.14.1 | CYP2C9 or CYP2C8 or CYP3A4 or CYP2C19 | 9296349, 18787056
3HIBUP_Ritr | 3-hydroxy R-ibuprofen [endoplasmic reticulum] ⇌ 3-hydroxy R-ibuprofen [cytosol] | several | - | - | -
release of R-3-hydroxy-ibuprofen into hepatic vein | 3-hydroxy R-ibuprofen [cytosol] ⇌ 3-hydroxy R-ibuprofen [extracellular] | several | - | - | 9515184
oxidation of R-3-hydroxy ibuprofen to R-carboxy ibuprofen | O2 + 3-hydroxy R-ibuprofen → H+ + H2O + R-carboxy ibuprofen | cytosol | 1.14.13.- | CYP2C9 | 9515184, 12296989, 9296349
release of R-carboxy ibuprofen into hepatic vein | R-carboxy ibuprofen [cytosol] ⇌ R-carboxy ibuprofen [extracellular] | several | - | - | 9515184
uptake of Losartan-E3174 into hepatocytes via diffusion | Losartan-E3174/ losartan-M6 [extracellular] ⇌ Losartan-E3174/ losartan-M6 [cytosol] | several | - | - | 16029066
uptake of Losartan-E3174 into hepatocytes | chloride [cytosol] + Losartan-E3174/ losartan-M6 [extracellular] ⇌ chloride [extracellular] + Losartan-E3174/ losartan-M6 [cytosol] | several | - | - | 12024214
uptake of Losartan-N2-glucuronide / Losartan-M7 into hepatocytes | chloride [cytosol] + Losartan-N2-glucuronide / Losartan-M7 [extracellular] ⇌ chloride [extracellular] + Losartan-N2-glucuronide / Losartan-M7 [cytosol] | several | - | - | 12024214
uptake of losartan via antiport into enterocytes | chloride [cytosol] + Losartan [extracellular] ⇌ chloride [extracellular] + Losartan [cytosol] | several | - | - | 12024214
efflux of Torasemide-M1 into hepatic vein | chloride [extracellular] + Torasemide-M1 [cytosol] ⇌ chloride [cytosol] + Torasemide-M1 [extracellular] | several | - | - | 9474471
efflux of Torasemide-M3 into hepatic vein | chloride [extracellular] + Torasemide-M3 [cytosol] ⇌ chloride [cytosol] + Torasemide-M3 [extracellular] | several | - | - | 9474471
efflux of Torasemide-M5 into hepatic vein | chloride [extracellular] + Torasemide-M5 [cytosol] ⇌ chloride [cytosol] + Torasemide-M5 [extracellular] | several | - | - | 9474471
efflux of Torasemide into hepatic vein | chloride [extracellular] + Torasemide [cytosol] ⇌ chloride [cytosol] + Torasemide [extracellular] | several | - | - | 9474471
uptake of torasemide into enterocytes via antiport | HCO3- [cytosol] + Torasemide [extracellular] ⇌ HCO3- [extracellular] + Torasemide [cytosol] | several | - | - | -
uptake of 2-hydroxy-atorvastatin-acid into hepatocytes | HCO3- [cytosol] + 2-hydroxy-atorvastatin-acid / ortho-hydroxy-atorvastatin acid [extracellular] ⇌ HCO3- [extracellular] + 2-hydroxy-atorvastatin-acid / ortho-hydroxy-atorvastatin acid [cytosol] | several | - | SLCO1B1 or SLCO2B1 | -
uptake of 2-hydroxy-atorvastatin-lactone into hepatocytes | HCO3- [cytosol] + 2-hydroxy-atorvastatin-lactone / ortho-hydroxy-atorvastatin lactone [extracellular] ⇌ HCO3- [extracellular] + 2-hydroxy-atorvastatin-lactone / ortho-hydroxy-atorvastatin lactone [cytosol] | several | - | SLCO1B1 or SLCO2B1 | -
uptake of 3-alpha-5-beta-dihydroxy pravastatin by hepatocytes | HCO3- [cytosol] + 3'-alpha,5'beta-dihydroxy-pravastatin / 3'-alpha5'beta6'beta-trihydroxy pravastatin [extracellular] ⇌ HCO3- [extracellular] + 3'-alpha,5'beta-dihydroxy-pravastatin / 3'-alpha5'beta6'beta-trihydroxy pravastatin [cytosol] | several | - | SLCO1B1 or SLCO2B1 | 17177112
uptake of 3-hydroxy pravastatin by hepatocytes | HCO3- [cytosol] + 3'-S-hydroxy-pravastatin [extracellular] ⇌ HCO3- [extracellular] + 3'-S-hydroxy-pravastatin [cytosol] | several | - | SLCO1B1 or SLCO2B1 | 17177112
uptake of 3-alpha-iso-pravastatin by hepatocytes | HCO3- [cytosol] + 3-alpha-iso-pravastatin [extracellular] ⇌ HCO3- [extracellular] + 3-alpha-iso-pravastatin [cytosol] | several | - | SLCO1B1 or SLCO2B1 | 17177112
uptake of 4-hydroxy-atorvastatin-acid into hepatocytes | HCO3- [cytosol] + 4-hydroxy-atorvastatin-acid / para-hydroxy-atorvastatin acid [extracellular] ⇌ HCO3- [extracellular] + 4-hydroxy-atorvastatin-acid / para-hydroxy-atorvastatin acid [cytosol] | several | - | SLCO1B1 or SLCO2B1 | -
uptake of 4-hydroxy-atorvastatin-lactone into hepatocytes | HCO3- [cytosol] + 4-hydroxy-atorvastatin-lactone / para-hydroxy-atorvastatin lactone [extracellular] ⇌ HCO3- [extracellular] + 4-hydroxy-atorvastatin-lactone / para-hydroxy-atorvastatin lactone [cytosol] | several | - | SLCO1B1 or SLCO2B1 | -
uptake of 6-epi-pravastatin by hepatocytes | HCO3- [cytosol] + 6-epipravastatin [extracellular] ⇌ HCO3- [extracellular] + 6-epipravastatin [cytosol] | several | - | SLCO1B1 or SLCO2B1 | 17177112
uptake of atorvastatin by enterocytes | HCO3- [cytosol] + atorvastatin-acid [extracellular] ⇌ HCO3- [extracellular] + atorvastatin-acid [cytosol] | several | - | SLCO2B1 | -
uptake of atorvastatin-lactone into hepatocytes | HCO3- [cytosol] + atorvastatin-lactone [extracellular] ⇌ HCO3- [extracellular] + atorvastatin-lactone [cytosol] | several | - | SLCO1B1 or SLCO2B1 | -
cerivastatin uptake by hepatocytes | HCO3- [cytosol] + cerivastatin [extracellular] ⇌ HCO3- [extracellular] + cerivastatin [cytosol] | several | - | SLCO1B1 | -
uptake of fluvastatin by enterocytes | HCO3- [cytosol] + fluvastatin [extracellular] ⇌ HCO3- [extracellular] + fluvastatin [cytosol] | several | - | SLCO2B1 | -
uptake of pitavastatin by enterocytes | HCO3- [cytosol] + pitavastatin [extracellular] ⇌ HCO3- [extracellular] + pitavastatin [cytosol] | several | - | SLCO1A2 or SLCO2B1 | -
uptake of pravastatin by enterocytes | HCO3- [cytosol] + pravastatin [extracellular] ⇌ HCO3- [extracellular] + pravastatin [cytosol] | several | - | SLCO2B1 | 12724351
uptake of rosuvastatin by enterocytes | HCO3- [cytosol] + rosuvastatin [extracellular] ⇌ HCO3- [extracellular] + rosuvastatin [cytosol] | several | - | SLCO1A2 or SLCO2B1 | -
uptake of simvastatin by hepatocytes | HCO3- [cytosol] + simvastatin lactone form [extracellular] ⇌ HCO3- [extracellular] + simvastatin lactone form [cytosol] | several | - | SLCO1B1 | 21245207, 19785645, 21942630
efflux of simvastatin by P-gp from the enterocytes into lumen | ATP [cytosol] + H2O [cytosol] + simvastatin lactone form [cytosol] → ADP [cytosol] + H+ [cytosol] + Pi [cytosol] + simvastatin lactone form [extracellular] | several | 7.6.2.2 | ABCB1 | 15616150
uptake of simvastatin by enterocytes | simvastatin lactone form [extracellular] ⇌ simvastatin lactone form [cytosol] | several | - | - | 16714062
conversion of simvastatin pro-drug to active form | H2O + simvastatin lactone form → H+ + simvastatin dihydroxy acid form | cytosol | 3.1.1.2 | PON3 | 1976071, 9321523, 1971563, 11950779
efflux of simvastatin dihydroxy acid form into bile | ATP [cytosol] + H2O [cytosol] + simvastatin dihydroxy acid form [cytosol] → ADP [cytosol] + H+ [cytosol] + Pi [cytosol] + simvastatin dihydroxy acid form [extracellular] | several | - | ABCB1 | 19482594, 16321621, 15497697
efflux of simvastatin dihydroxy acid form into hepatic vein | simvastatin dihydroxy acid form [cytosol] ⇌ simvastatin dihydroxy acid form [extracellular] | several | - | - | 1971563
conversion of open acid form to lactone form of simvastatin | ATP + simvastatin dihydroxy acid form → AMP + PPi + simvastatin lactone form | cytosol | - | - | 11950779
SMVitr | simvastatin lactone form [cytosol] ⇌ simvastatin lactone form [endoplasmic reticulum] | several | - | - | -
formation of 3,5-dihydrodoil simvastatin | H+ + NADPH + O2 + simvastatin lactone form → NADP+ + 3',5'-dihydrodiol-simvastatin-lactone form | endoplasmic reticulum | 1.14.13.-, 1.14.14.1 | CYP2D6 or CYP3A5 or CYP2C8 or CYP3A4 | 9321523
35DSMVitr | 3',5'-dihydrodiol-simvastatin-lactone form [endoplasmic reticulum] ⇌ 3',5'-dihydrodiol-simvastatin-lactone form [cytosol] | several | - | - | -
efflux of 3,5-dihydrodiol-simvastatin-lactone form into bile | ATP [cytosol] + H2O [cytosol] + 3',5'-dihydrodiol-simvastatin-lactone form [cytosol] → ADP [cytosol] + H+ [cytosol] + Pi [cytosol] + 3',5'-dihydrodiol-simvastatin-lactone form [extracellular] | several | - | - | 19482594, 16321621, 15497697
oxidation of simvastatin to 6-beta-hydroxy simvastatin | H+ + NADPH + O2 + simvastatin lactone form → H2O + NADP+ + 6'-beta-hydroxy simvastatin lactone | endoplasmic reticulum | 1.14.13.-, 1.14.14.1 | CYP2D6 or CYP3A5 or CYP2C8 or CYP3A4 | 9321523, 9804052, 1976071, 1971563, 15998357, 9217719, 16388406
cytochrome P450 | 6'-beta-hydroxy simvastatin lactone → 3'-hydroxy-simvastatin-lactone form | endoplasmic reticulum | 1.14.13.-, 1.14.14.1 | CYP2D6 or CYP3A5 or CYP2C8 or CYP3A4 | 9321523, 9804052, 1976071, 1971563, 15998357, 9217719, 16388406
3HSMVitr | 3'-hydroxy-simvastatin-lactone form [endoplasmic reticulum] ⇌ 3'-hydroxy-simvastatin-lactone form [cytosol] | several | - | - | -
conversion of 3-hydroxy simvastatin lactone to acid form | H2O + 3'-hydroxy-simvastatin-lactone form → H+ + 3'-hydroxy-simvastatin-acid form | cytosol | 3.1.1.2 | PON3 | 1976071, 9321523
efflux of 3-hydroxy-simvastatin-acid form into bile | ATP [cytosol] + H2O [cytosol] + 3'-hydroxy-simvastatin-acid form [cytosol] → ADP [cytosol] + H+ [cytosol] + Pi [cytosol] + 3'-hydroxy-simvastatin-acid form [extracellular] | several | - | - | 19482594, 16321621, 15497697
6HSMVitr | 6'-beta-hydroxy simvastatin lactone [endoplasmic reticulum] ⇌ 6'-beta-hydroxy simvastatin lactone [cytosol] | several | - | - | -
conversion of 6-beta-hydroxy simvastatin lactone to acid form | H2O + 6'-beta-hydroxy simvastatin lactone → H+ + 6'-beta-hydroxy simvastatin acid | cytosol | 3.1.1.2 | PON3 | 1976071, 9321523
efflux of 6-beta-hydroxy simvastatin acid into bile | ATP [cytosol] + H2O [cytosol] + 6'-beta-hydroxy simvastatin acid [cytosol] → ADP [cytosol] + H+ [cytosol] + Pi [cytosol] + 6'-beta-hydroxy simvastatin acid [extracellular] | several | - | - | 19482594, 16321621, 15497697
oxidation of simvastatin to 6-exomethylene lactone form | H+ + NADPH + O2 + simvastatin lactone form → 2 H2O + NADP+ + 6'-exomethylene-simvastatin-lactone form | endoplasmic reticulum | 1.14.13.-, 1.14.14.1 | CYP2D6 or CYP3A5 or CYP2C8 or CYP3A4 | 9321523, 9804052, 1976071, 1971563, 15998357, 9217719, 16388406
cytochrome P450 | NADPH + 2 O2 + 6'-exomethylene-simvastatin-lactone form → H2O2 + NADP+ + 6'-beta-carboxy-simvastatin-lactone form | endoplasmic reticulum | 1.14.13.-, 1.14.14.1 | CYP2D6 or CYP3A5 or CYP2C8 or CYP3A4 | 9321523, 9804052, 1976071, 1971563, 15998357, 9217719, 16388406
6CSMVitr | 6'-beta-carboxy-simvastatin-lactone form [cytosol] ⇌ 6'-beta-carboxy-simvastatin-lactone form [endoplasmic reticulum] | several | - | - | -
oxidation of 6-exomethylene simvastatin to 6-beta-hydroxy methyl simvastatin | H+ + H2O + NADPH + O2 + 6'-exomethylene-simvastatin-lactone form → H2O2 + NADP+ + 6'-beta-hydroxy-methyl-simvastatin-lactone form | endoplasmic reticulum | 1.14.13.-, 1.14.14.1 | CYP2D6 or CYP3A5 or CYP2C8 or CYP3A4 | 9321523, 9804052, 1976071, 1971563, 15998357, 9217719, 16388406
6HMSMVitr | 6'-beta-hydroxy-methyl-simvastatin-lactone form [cytosol] ⇌ 6'-beta-hydroxy-methyl-simvastatin-lactone form [endoplasmic reticulum] | several | - | - | -
SMVACIDitr | simvastatin dihydroxy acid form [cytosol] ⇌ simvastatin dihydroxy acid form [endoplasmic reticulum] | several | - | - | -
glucuronidation of the open acid form of simvastatin | UDP-glucuronate + simvastatin dihydroxy acid form → UDP + simvastatin-acyl-glucuronide | endoplasmic reticulum | 2.4.1.17 | UGT1A1 or UGT1A3 | 11950779
beta-glucuronidase | H2O + simvastatin-acyl-glucuronide → glucuronate + H+ + simvastatin dihydroxy acid form | endoplasmic reticulum | 3.2.1.31 | - | 11950779
spontaneous conversion of glucuronide to lactone form of simvastatin | simvastatin-acyl-glucuronide → glucuronate + simvastatin lactone form | endoplasmic reticulum | - | - | 11950779
efflux of rosuvastatin by BCRP from the enterocytes into lumen | ATP [cytosol] + H2O [cytosol] + rosuvastatin [cytosol] → ADP [cytosol] + H+ [cytosol] + Pi [cytosol] + rosuvastatin [extracellular] | several | 7.6.2.2 | ABCG2 | -
exit of rosuvastatin into hepatic vein | rosuvastatin [cytosol] ⇌ rosuvastatin [extracellular] | several | - | - | 11256847, 14693307
RSVitr | rosuvastatin [cytosol] ⇌ rosuvastatin [endoplasmic reticulum] | several | - | - | -
demethylation of rosuvastatin in hepatocytes | H+ + NADPH + O2 + rosuvastatin → formaldehyde + H2O + NADP+ + N-desmethyl-rosuvastatin | endoplasmic reticulum | 1.14.13.- | CYP2C9 or CYP2C19 | 14693307, 11256847, 22108655
NDERSVitr | N-desmethyl-rosuvastatin [cytosol] ⇌ N-desmethyl-rosuvastatin [endoplasmic reticulum] | several | - | - | -
glucuronidation of rosuvastatin in hepatocytes | UDP-glucuronate + rosuvastatin → UDP + rosuvastatin-glucuronide | endoplasmic reticulum | - | UGT1A1 or UGT1A3 or UGT2B7 | 14693307, 11256847, 22108655, 26412035
spontaneous conversion to rosuvastatin-5S-lactone in hepatocytes | rosuvastatin-glucuronide → glucuronate + rosuvastatin-5S-lactone | endoplasmic reticulum | - | - | 14693307, 11256847, 22108655, 11950779, 15801541
RSVLACitr | rosuvastatin-5S-lactone [cytosol] ⇌ rosuvastatin-5S-lactone [endoplasmic reticulum] | several | - | - | -
beta-glucuronidase of rosuvastatin-glucuronide in hepatocytes | H2O + rosuvastatin-glucuronide → glucuronate + H+ + rosuvastatin | endoplasmic reticulum | - | - | 14693307, 11256847, 22108655, 11950779, 15801541
isomerization of pravastatin to 3-alpha-iso-pravastatin in hepatocytes | pravastatin → 3-alpha-iso-pravastatin | cytosol | - | - | 9929499, 1680649, 11192473, 9804052
efflux of 3-alpha-iso-pravastatin into bile | ATP [cytosol] + H2O [cytosol] + 3-alpha-iso-pravastatin [cytosol] → ADP [cytosol] + H+ [cytosol] + Pi [cytosol] + 3-alpha-iso-pravastatin [extracellular] | several | - | ABCC2 or ABCB11 or ABCG2 | 16714062, 17177112
3-alpha-iso-pravastatin exit into portal blood | 3-alpha-iso-pravastatin [cytosol] ⇌ 3-alpha-iso-pravastatin [extracellular] | several | - | - | 11192473
3ISPVSitr | 3-alpha-iso-pravastatin [endoplasmic reticulum] ⇌ 3-alpha-iso-pravastatin [cytosol] | several | - | - | -
isomerization of pravastatin to 6-epi-pravastatin in hepatocytes | pravastatin → 6-epipravastatin | cytosol | - | - | 9929499, 1680649, 11192473, 9804052
efflux of 6-epipravastatin into bile | ATP [cytosol] + H2O [cytosol] + 6-epipravastatin [cytosol] → ADP [cytosol] + H+ [cytosol] + Pi [cytosol] + 6-epipravastatin [extracellular] | several | - | ABCC2 or ABCB11 or ABCG2 | 16714062, 17177112
6-epi-pravastatin exit into portal blood | 6-epipravastatin [cytosol] ⇌ 6-epipravastatin [extracellular] | several | - | - | 11192473
pravastatin efflux into lumen for excretion into feces | ATP [cytosol] + H2O [cytosol] + pravastatin [cytosol] → ADP [cytosol] + H+ [cytosol] + Pi [cytosol] + pravastatin [extracellular] | several | - | ABCC2 or ABCG2 | 17177112
uptake of pravastatin by enterocytes via proton coupled mechanism | H+ [extracellular] + pravastatin [extracellular] ⇌ H+ [cytosol] + pravastatin [cytosol] | several | - | - | 11192473, 1680649, 11192473
pravastatin exit into portal blood | pravastatin [cytosol] ⇌ pravastatin [extracellular] | several | - | - | 11192473
PVSitr | pravastatin [cytosol] ⇌ pravastatin [endoplasmic reticulum] | several | - | - | -
conversion of pravastatin to 3-alpha-5-beta-dihydroxy pravastatin in entercoytes | 2 H+ + 2 NADPH + 2 O2 + pravastatin → 2 H2O + 2 NADP+ + 3'-alpha,5'beta-dihydroxy-pravastatin / 3'-alpha5'beta6'beta-trihydroxy pravastatin | endoplasmic reticulum | 1.14.13.- | CYP3A4 | 9929499, 1680649, 9804052, 11192473
35DHPVSitr | 3'-alpha,5'beta-dihydroxy-pravastatin / 3'-alpha5'beta6'beta-trihydroxy pravastatin [endoplasmic reticulum] ⇌ 3'-alpha,5'beta-dihydroxy-pravastatin / 3'-alpha5'beta6'beta-trihydroxy pravastatin [cytosol] | several | - | - | -
3-alpha-5-beta-dihydroxy pravastatin exit into portal blood | 3'-alpha,5'beta-dihydroxy-pravastatin / 3'-alpha5'beta6'beta-trihydroxy pravastatin [cytosol] ⇌ 3'-alpha,5'beta-dihydroxy-pravastatin / 3'-alpha5'beta6'beta-trihydroxy pravastatin [extracellular] | several | - | - | 11192473